One subsystem of iBsu1147_modify-checkpoint (tibbdc/ecBSU1), a genome-scale metabolic model of Bacillus subtilis subsp. subtilis str. 168: 49 reactions and 55 genes.
The model file names no subsystems; reactions are grouped by the subsystem or pathway that their identifiers have in BiGG, VMH, KEGG or MetaCyc, so a group may be only a fragment of its pathway.

1. Citrate transporter;L-Malate Citrate symporter (TC 2.A.24.2.4)(BSU38770)
   Citrate [cytosol] + H+ [cytosol] => Citrate, extracellular [extracellular space] + H+, extracellular [extracellular space]
   Genes: yraO [BSU26860] or cimH [BSU38770]

2. Nucleoside permease NupC;Nucleoside permease nupC(BSU39020)
   H+, extracellular [extracellular space] + Uridine, extracellular [extracellular space] <=> H+ [cytosol] + Uridine [cytosol]
   Genes: yutK [BSU32180] or nupG [BSU39020] or nupC [BSU39410]

3. Xanthine/uracil/thiamine/ascorbate permease family protein;xanthine permease(BSU22060);Xanthine permease(BSU32430);Xanthine permease(BSU32440);Xanthine permease(BSU37940)
   H+, extracellular [extracellular space] + Hypoxanthine, extracellular [extracellular space] <=> H+ [cytosol] + Hypoxanthine [cytosol]
   Genes: pbuX [BSU22060]

4. Cytosine/purine/uracil/thiamine/allantoin permease family protein;Purine-cytosine permease(BSU38710)
   Guanine, extracellular [extracellular space] + H+, extracellular [extracellular space] <=> Guanine [cytosol] + H+ [cytosol]
   Genes: yxlA [BSU38710] or pucI [BSU36470]

5. Cytosine/purine/uracil/thiamine/allantoin permease family protein;Purine-cytosine permease(BSU38710)
   Guanosine, extracellular [extracellular space] + H+, extracellular [extracellular space] <=> Guanosine [cytosol] + H+ [cytosol]
   Genes: yxlA [BSU38710] or pucI [BSU36470]

6. Nucleoside permease NupC;Nucleoside permease nupC(BSU39020)
   Deoxycytidine, extracellular [extracellular space] + H+, extracellular [extracellular space] <=> Deoxycytidine [cytosol] + H+ [cytosol]
   Genes: nupC [BSU39410] or nupG [BSU39020] or yutK [BSU32180]

7. Na(+) H(+) antiporter subunit E (TC 2.A.63.1.2);Na(+) H(+) antiporter subunit A (TC 2.A.63.1.2)(BSU31600);Na(+) H(+) antiporter subunit B (TC 2.A.63.1.2)(BSU31610);Na(+) H(+) antiporter subunit C (TC 2.A.63.1.2)(BSU31620);Na(+) H(+) antiporter subunit D (TC 2.A.63.1.2)(BSU31630);Na(+) H(+) antiporter subunit F (TC 2.A.63.1.2)(BSU31650);Na(+) H(+) antiporter subunit G (TC 2.A.63.1.2)(BSU31660)
   H+ [cytosol] + Sodium, extracellular [extracellular space] <=> H+, extracellular [extracellular space] + Sodium [cytosol]
   Genes: mrpA [BSU31600] and mrpB [BSU31610] and mrpC [BSU31620] and mrpD [BSU31630] and mrpE [BSU31640] and mrpF [BSU31650] and mrpG [BSU31660]

8. Arginine/ornithine antiporter ArcD;Arginine permease RocE(BSU37760);Arginine permease RocE(BSU40330)
   L-Arginine, extracellular [extracellular space] + H+, extracellular [extracellular space] => L-Arginine [cytosol] + H+ [cytosol]
   Genes: lysP [BSU33330] or rocC [BSU37760] or rocE [BSU40330]

9. Putative symporter yjcG
   H+, extracellular [extracellular space] + Pantothenate, extracellular [extracellular space] <=> H+ [cytosol] + Pantothenate [cytosol]
   Genes: vbfA [BSU38240]

10. Cytosine/purine/uracil/thiamine/allantoin permease family protein;Purine-cytosine permease(BSU38710)
   Deoxyadenosine, extracellular [extracellular space] + H+, extracellular [extracellular space] <=> Deoxyadenosine [cytosol] + H+ [cytosol]
   Genes: yxlA [BSU38710] or pucI [BSU36470]

11. Pyruvate transport in via proton symport
   H+, extracellular [extracellular space] + Pyruvate, extracellular [extracellular space] <=> H+ [cytosol] + Pyruvate [cytosol]

12. L-lactate permease
   Glycolate, extracellular [extracellular space] + H+, extracellular [extracellular space] <=> Glycolate [cytosol] + H+ [cytosol]
   Genes: lutP [BSU34190] or lctP [BSU03060]

13. Acetoacetate transport via proton symport
   Acetoacetate, extracellular [extracellular space] + H+, extracellular [extracellular space] <=> Acetoacetate [cytosol] + H+ [cytosol]

14. N-acetylneuraminate proton symport
   N-Acetylneuraminate, extracellular [extracellular space] + H+, extracellular [extracellular space] <=> N-Acetylneuraminate [cytosol] + H+ [cytosol]

15. Acetate reversible transport via proton symport
   Acetate, extracellular [extracellular space] + H+, extracellular [extracellular space] <=> Acetate [cytosol] + H+ [cytosol]

16. Adenine transport in via proton symport
   Adenine, extracellular [extracellular space] + H+, extracellular [extracellular space] <=> Adenine [cytosol] + H+ [cytosol]

17. 2-oxoglutarate/malate translocator;Putative transporter yoaB(BSU18540);alpha-ketoglutarate permease(BSU27760)
   2-Oxoglutarate, extracellular [extracellular space] + H+, extracellular [extracellular space] <=> 2-Oxoglutarate [cytosol] + H+ [cytosol]
   Genes: yoaB [BSU18540] or maeS [BSU07570] or csbX [BSU27760]

18. gamma-aminobutyrate (GABA) permease
   4-Aminobutanoate, extracellular [extracellular space] + H+, extracellular [extracellular space] <=> 4-Aminobutanoate [cytosol] + H+ [cytosol]
   Genes: gabP [BSU06310]

19. glucose uptake protein;Glucose/mannose:H+ symporter GlcP(BSU10520)
   D-Glucose, extracellular [extracellular space] + H+, extracellular [extracellular space] <=> D-Glucose [cytosol] + H+ [cytosol]
   Genes: glcP [BSU10520] or glcU [BSU03920]

20. D-serine/D-alanine/glycine transporter
   Glycine, extracellular [extracellular space] + H+, extracellular [extracellular space] <=> Glycine [cytosol] + H+ [cytosol]
   Genes: ydgF [BSU05620] or aapA [BSU27090]

21. Na(+)-linked D-alanine glycine permease
   Glycine [cytosol] + Sodium [cytosol] => Glycine, extracellular [extracellular space] + Sodium, extracellular [extracellular space]
   Genes: yflA [BSU07750]

22. potassium uptake;Potassium uptake protein, integral membrane component, KtrD(BSU13500);Trk system potassium uptake protein trkA(BSU14510);Potassium uptake protein, integral membrane component, KtrA(BSU31090);Potassium uptake protein, integral membrane component, KtrB(BSU31100)
   H+, extracellular [extracellular space] + Potassium, extracellular [extracellular space] => H+ [cytosol] + Potassium [cytosol]
   Genes: (ktrD [BSU13500] and ktrC [BSU14510]) or (ktrA [BSU31090] and ktrB [BSU31100])

23. L-lactate permease
   H+, extracellular [extracellular space] + (S)-Lactate, extracellular [extracellular space] <=> H+ [cytosol] + (S)-Lactate [cytosol]
   Genes: lctP [BSU03060] or lutP [BSU34190]

24. Glucose/mannose:H+ symporter GlcP
   H+, extracellular [extracellular space] + D-Mannose, extracellular [extracellular space] <=> H+ [cytosol] + D-Mannose [cytosol]
   Genes: glcP [BSU10520]

25. Melibiose carrier protein, Na+/melibiose symporter
   H+, extracellular [extracellular space] + Melibiose, extracellular [extracellular space] <=> H+ [cytosol] + Melibiose [cytosol]
   Genes: exuM [BSU12310]

26. Arginine/ornithine antiporter ArcD
   H+, extracellular [extracellular space] + L-Ornithine, extracellular [extracellular space] => H+ [cytosol] + L-Ornithine [cytosol]
   Genes: lysP [BSU33330]

27. TRAP-type C4-dicarboxylate transport system, periplasmic component;C4-dicarboxylate transport protein(BSU04470)
   H+, extracellular [extracellular space] + Succinate, extracellular [extracellular space] <=> H+ [cytosol] + Succinate [cytosol]
   Genes: dctB [BSU04440] and dctP [BSU04470]

28. Cytosine/purine/uracil/thiamine/allantoin permease family protein;Purine-cytosine permease(BSU38710)
   H+, extracellular [extracellular space] + Xanthosine, extracellular [extracellular space] <=> H+ [cytosol] + Xanthosine [cytosol]
   Genes: yxlA [BSU38710] or pucI [BSU36470]

29. L-fucose transport via proton symport
   6-Deoxy-L-galactose, extracellular [extracellular space] + H+, extracellular [extracellular space] <=> 6-Deoxy-L-galactose [cytosol] + H+ [cytosol]

30. Xanthine/uracil/thiamine/ascorbate permease family protein;Cytosine/purine/uracil/thiamine/allantoin permease family protein(BSU36470)
   H+, extracellular [extracellular space] + Thiamin, extracellular [extracellular space] => H+ [cytosol] + Thiamin [cytosol]
   Genes: pucI [BSU36470] or pbuG [BSU06370] or pbuO [BSU29990]

31. sodium/alanine symporter family protein
   L-Alanine [cytosol] + Sodium [cytosol] => L-Alanine, extracellular [extracellular space] + Sodium, extracellular [extracellular space]
   Genes: alaP [BSU27810]

32. Sodium/glutamine symporter glnT
   L-Glutamine [cytosol] + Sodium [cytosol] => L-Glutamine, extracellular [extracellular space] + Sodium, extracellular [extracellular space]
   Genes: glnT [BSU02420]

33. Proline/sodium symporter PutP (TC 2.A.21.2.1)|Propionate/sodium symporter;Sodium/proline symporter(BSU06660)
   Sodium [cytosol] + L-Proline [cytosol] => Sodium, extracellular [extracellular space] + L-Proline, extracellular [extracellular space]
   Genes: opuE [BSU06660] or putP [BSU03220]

34. Nicotinic acid transport
   Nicotinate, extracellular [extracellular space] <=> Nicotinate [cytosol]

35. Probable low-affinity inorganic phosphate transporter
   H+ [cytosol] + Orthophosphate [cytosol] => H+, extracellular [extracellular space] + Orthophosphate, extracellular [extracellular space]
   Genes: pitB [BSU12840]

36. H2O transport via diffusion
   H2O [cytosol] => H2O, extracellular [extracellular space]

37. Ammonium transporter
   NH3, extracellular [extracellular space] <=> NH3 [cytosol]
   Genes: amtB [BSU36510]

38. CO2 transporter via diffusion
   CO2, extracellular [extracellular space] <=> CO2 [cytosol]

39. O2 transport  diffusion
   Oxygen, extracellular [extracellular space] <=> Oxygen [cytosol]

40. L arabinitol transport via passive diffusion
   L-Arabitol, extracellular [extracellular space] <=> L-Arabitol [cytosol]

41. D arabinose reversible transport
   D-Arabinose, extracellular [extracellular space] <=> D-Arabinose [cytosol]

42. Arsenic efflux pump protein;Arsenical-resistance protein ACR3(BSU25790);Arsenical pump membrane protein(BSU36030)
   Arsenite [cytosol] <=> Arsenite, extracellular [extracellular space]
   Genes: arsB [BSU25790] or ywrK [BSU36030] or arsF [BSU05340]

43. Ribose ABC transport system, ATP-binding protein RbsA (TC 3.A.1.2.1);Ribose ABC transport system, high affinity permease RbsD (TC 3.A.1.2.1)(BSU35930);Ribose ABC transport system, permease protein RbsC (TC 3.A.1.2.1)(BSU35950);Ribose ABC transport system, periplasmic ribose-binding protein RbsB (TC 3.A.1.2.1)(BSU35960)
   ATP [cytosol] + Deoxyribose, extracellular [extracellular space] + H2O [cytosol] => ADP [cytosol] + Deoxyribose [cytosol] + H+ [cytosol] + Orthophosphate [cytosol]
   Genes: rbsA [BSU35940] and rbsC [BSU35950] and rbsB [BSU35960]

44. D glucosamine 6 phosphate reversible uniport
   D-Glucosamine 6-phosphate, extracellular [extracellular space] <=> D-Glucosamine 6-phosphate [cytosol]

45. Glycerol uptake facilitator protein
   Glycerol [cytosol] <=> Glycerol, extracellular [extracellular space]
   Genes: glpF [BSU09280]

46. L sorbose reversible transport
   L-Sorbose, extracellular [extracellular space] <=> L-Sorbose [cytosol]

47. Urea transport via facilitate diffusion
   Urea, extracellular [extracellular space] <=> Urea [cytosol]

48. Glucitol/sorbitol-specific transport protein gutA
   L-Glucitol, extracellular [extracellular space] <=> L-Glucitol [cytosol]
   Genes: gutP [BSU06160]

49. Copper-translocating P-type ATPase (EC 3.6.3.4)|Lead, cadmium, zinc and mercury transporting ATPase (EC 3.6.3.3) (EC 3.6.3.5)
   ATP [cytosol] + H2O [cytosol] + Hg2+ [cytosol] => ADP [cytosol] + H+ [cytosol] + Hg2+, extracellular [extracellular space] + Orthophosphate [cytosol]
   Genes: cadA [BSU33490] or pfeT [BSU13850]

Genes: yutK, nupG, nupC, pbuX, yxlA, pucI, mrpA, mrpB, mrpC, mrpD, mrpE, mrpF, mrpG, yraO, cimH, alaP, glnT, opuE, putP, lysP, rocC, rocE, vbfA, pitB, amtB, lutP, lctP, yoaB, maeS, csbX, arsB, ywrK, arsF, rbsA, rbsC, rbsB, gabP, glcP, glcU, glpF, ydgF, aapA, ktrD, ktrC, ktrA, ktrB, exuM, dctB, dctP, pbuG, pbuO, gutP, cadA, pfeT, yflA

Subsystem: Transport, extracellular